Proline Synthesis in Klebsiella pneumoniae subsp. pneumoniae MGH 78578
Subsystem of Klebsiella_pneumoniae_MGH_78578_SEED_model (yw595/SEED), a genome-scale metabolic model of Klebsiella pneumoniae subsp. pneumoniae MGH 78578. It holds 5 reactions and 5 genes.

- ATP + L-Glutamate + H+ ⇌ ADP + L-Glutamyl 5-phosphate in the cytosol. ATP:L-glutamate 5-phosphotransferase (EC 2.7.2.11), encoded by peg.281.
- NADPH + L-Glutamyl 5-phosphate → NADP + Phosphate + L-Glutamate5-semialdehyde in the cytosol. L-Glutamate-5-semialdehyde:NADP+ 5-oxidoreductase (phosphorylationg) (EC 1.2.1.41), encoded by peg.280.
- NAD + L-Proline ⇌ NADH + H+ + 1-Pyrroline-5-carboxylate in the cytosol. L-Proline:NAD+ 5-oxidoreductase (EC 1.5.1.2), encoded by peg.331.
- NADP + L-Proline ⇌ NADPH + H+ + 1-Pyrroline-5-carboxylate in the cytosol. L-Proline:NADP+ 5-oxidoreductase (EC 1.5.1.2), encoded by peg.331.
- H2O + NADP + L-Glutamate ⇌ NADPH + NH3 + 2-Oxoglutarate + H+ in the cytosol. L-Glutamate:NADP+ oxidoreductase (deaminating) (EC 1.4.1.4), encoded by (peg.1229) or (peg.1495).

Genes: peg.281, peg.331, peg.280, peg.1229, peg.1495